One subsystem of AGORA2 Enterobacter aerogenes FGI35, a genome-scale metabolic model of Enterobacter aerogenes FGI35, version 2.01: 13 reactions and 13 genes.

1. ATP:Pantothenate 4-Phosphotransferase, EC 2.7.1.33
   ATP + pantetheine <=> ADP + H+ + Pantetheine 4-phosphate  (cytosol)
   Genes: 685445.4.4787_7.peg

2. Phosphopantetheine Adenylyltransferase (Ec 2.7.7.3)
   ATP + H+ + Pantetheine 4-phosphate => Dephospho-CoA + Diphosphate  (cytosol)
   Genes: 685445.4.333_15.peg

3. Dephospho Coenzyme A Kinase, EC 2.7.1.24
   ATP + Dephospho-CoA => ADP + CoA + H+  (cytosol)
   Genes: 685445.4.4185_12.peg

4. 2 dehydropantoate formaldehyde lyase 3 methyl 2 oxobutanoate forming
   2-Dehydropantoate <=> 3-methyl-2-oxobutanoate + formaldehyde  (cytosol)
   Genes: ENTAE_RS0124170

5. 3-methyl-2-oxobutanoate hydroxymethyltransferase, EC 2.1.2.11
   3-methyl-2-oxobutanoate + H2O + 5,10-Methylenetetrahydrofolate => 2-Dehydropantoate + 5,6,7,8-Tetrahydrofolate  (cytosol)
   Genes: 685445.4.4148.peg

6. 2-dehydropantoate 2-reductase, EC 1.1.1.169
   2-Dehydropantoate + H+ + NADPH => NADP+ + (R)-Pantoate  (cytosol)
   Genes: 685445.4.3125.peg or 685445.4.3927.peg

7. pantothenate synthase, EC 6.3.2.1
   beta-alanine + ATP + (R)-Pantoate => AMP + H+ + (R)-Pantothenate + Diphosphate  (cytosol)
   Genes: 685445.4.4149.peg

8. Pantothenate Kinase, EC 2.7.1.33
   ATP + (R)-Pantothenate => D-4-Phosphopantothenate + ADP + H+  (cytosol)
   Genes: 685445.4.4787_7.peg

9. Phosphopantothenate-Cysteine Ligase, EC 6.3.2.-, 6.3.2.5
   D-4-Phosphopantothenate + ATP + L-cysteine => N-((R)-4-Phosphopantothenoyl)-L-cysteine + AMP + H+ + Diphosphate  (cytosol)
   Genes: ENTAE_RS0101675

10. Phosphopantothenoylcysteine Decarboxylase, EC 4.1.1.36
   N-((R)-4-Phosphopantothenoyl)-L-cysteine + H+ => CO2 + Pantetheine 4-phosphate  (cytosol)
   Genes: 685445.4.328.peg

11. (R)-4-Phosphopantothenate:L-Cysteine Ligase Ec:6.3.2.5
   D-4-Phosphopantothenate + CTP + L-cysteine => N-((R)-4-Phosphopantothenoyl)-L-cysteine + CMP + H+ + Diphosphate  (cytosol)
   Genes: 685445.4.328.peg

12. acyl-carrier protein synthase, EC 2.7.8.7
   apoprotein + CoA => acyl carrier protein + H+ + adenosine 3,5-bismonophosphate(4-)  (cytosol)
   Genes: ENTAE_RS01000000124655 or ENTAE_RS0107165

13. [acyl-carrier-protein] phosphodiesterase, EC 3.1.4.14
   acyl carrier protein + H2O => apoprotein + H+ + Pantetheine 4-phosphate  (cytosol)
   Genes: ENTAE_RS0120095

Genes: ENTAE_RS0124170, ENTAE_RS01000000124655, ENTAE_RS0107165, ENTAE_RS0120095, 685445.4.4185_12.peg, 685445.4.3125.peg, 685445.4.3927.peg, 685445.4.4148.peg, 685445.4.4149.peg, 685445.4.4787_7.peg, 685445.4.328.peg, ENTAE_RS0101675, 685445.4.333_15.peg

Subsystem: CoA synthesis